Butanoate metabolism - Burkholderia multivorans ATCC BAA-247
KEGG pathway bmul00650
Organism: Burkholderia multivorans ATCC BAA-247 (Prokaryotes > Bacteria > Betaproteobacteria > Burkholderia)
Projected from a reference pathway through KEGG orthologs, so not all of it need apply to this organism.
Class: Metabolism > Carbohydrate metabolism

[Ketone body biosynthesis, acetyl-CoA => acetoacetate/3-hydroxybutyrate/acetone (module M00088, partly present)]
Step 1: Acetyl-CoA <=> Acetoacetyl-CoA. 2 Acetyl-CoA <=> CoA + Acetoacetyl-CoA (R00238, EC 2.3.1.9). Catalysed by acetyl-CoA C-acetyltransferase: NP80_1850, NP80_2888, NP80_5410, NP80_5429.
Step 2: Acetoacetyl-CoA + Acetyl-CoA => (S)-3-Hydroxy-3-methylglutaryl-CoA. Reaction R01978. No gene is listed for this step.
Step 3: (S)-3-Hydroxy-3-methylglutaryl-CoA => Acetoacetate + Acetyl-CoA. (S)-3-Hydroxy-3-methylglutaryl-CoA <=> Acetyl-CoA + Acetoacetate (R01360, EC 4.1.3.4). Catalysed by hydroxymethylglutaryl-CoA lyase: NP80_1778, NP80_3082.
Step 4: Acetoacetate <=> (R)-3-Hydroxybutanoate. (R)-3-Hydroxybutanoate + NAD+ <=> Acetoacetate + NADH + H+ (R01361, EC 1.1.1.30). Catalysed by 3-hydroxybutyrate dehydrogenase: NP80_2327, NP80_3406.
Step 5: From the product of step 3: Acetoacetate => Acetone. Acetoacetate <=> Acetone + CO2 (R01366, EC 4.1.1.4). Catalysed by acetoacetate decarboxylase: NP80_3407.

[GABA (gamma-Aminobutyrate) shunt (module M00027, partly present)]
Step 1: L-Glutamate => 4-Aminobutanoate. Reaction R00261. No gene is listed for this step.
Step 2: 4-Aminobutanoate <=> Succinate semialdehyde. 4-Aminobutanoate + 2-Oxoglutarate <=> Succinate semialdehyde + L-Glutamate (R01648, EC 2.6.1.19). Catalysed by 4-aminobutyrate aminotransferase: gabT (NP80_5182).
Step 3: Succinate semialdehyde => Succinate. Succinate semialdehyde + NAD+ + H2O <=> Succinate + NADH + H+ (R00713, EC 1.2.1.16). Catalysed by succinate-semialdehyde dehydrogenase / glutarate-semialdehyde dehydrogenase: NP80_4401, gabD (NP80_5183), NP80_5235. Alternatively: Succinate semialdehyde + NADP+ + H2O <=> Succinate + NADPH + H+ (R00714, EC 1.2.1.16, 1.2.1.79). Catalysed by succinate-semialdehyde dehydrogenase / glutarate-semialdehyde dehydrogenase: NP80_4401, gabD, NP80_5235.

[Further reactions]
  Acetoacetate <=> Acetoacetyl-CoA. Succinyl-CoA + Acetoacetate <=> Succinate + Acetoacetyl-CoA (R00410, EC 2.8.3.5). Catalysed by 3-oxoacid CoA-transferase subunit A: NP80_1549; 3-oxoacid CoA-transferase subunit B: NP80_1550.
  Succinate <=> Fumarate. Quinone + Succinate <=> Hydroquinone + Fumarate (R02164, EC 1.3.5.1). Catalysed by succinate dehydrogenase flavoprotein subunit: sdhA (NP80_3927); succinate dehydrogenase iron-sulfur subunit: NP80_3928, NP80_5567; succinate dehydrogenase cytochrome b subunit: sdhC (NP80_3925); succinate dehydrogenase membrane anchor subunit: sdhD (NP80_3926).
  (R)-Malate <=> Pyruvate. (R)-Malate + NAD+ <=> Pyruvate + CO2 + NADH + H+ (R00215, EC 1.1.1.83). Catalysed by tartrate dehydrogenase/decarboxylase / D-malate dehydrogenase: NP80_3401, NP80_3695, NP80_5238.
  Pyruvate => (S)-2-Acetolactate. (S)-2-Acetolactate + CO2 <=> 2 Pyruvate (R00226, EC 2.2.1.6). Catalysed by acetolactate synthase I/II/III large subunit: ilvB (NP80_2386), NP80_264, NP80_3770, NP80_4022, NP80_4618; acetolactate synthase I/III small subunit: ilvN (NP80_2385).
  (R)-Acetoin <=> (R,R)-Butane-2,3-diol. (R,R)-Butane-2,3-diol + NAD+ <=> (R)-Acetoin + NADH + H+ (R02946, EC 1.1.1.4). Catalysed by (R,R)-butanediol dehydrogenase / meso-butanediol dehydrogenase / diacetyl reductase: NP80_4483; meso-butanediol dehydrogenase / (S,S)-butanediol dehydrogenase / diacetyl reductase: NP80_1900.
  Diacetyl => (R)-Acetoin. (R)-Acetoin + NAD+ <=> Diacetyl + NADH + H+ (R02855, EC 1.1.1.303). Catalysed by (R,R)-butanediol dehydrogenase / meso-butanediol dehydrogenase / diacetyl reductase: NP80_4483; meso-butanediol dehydrogenase / (S,S)-butanediol dehydrogenase / diacetyl reductase: NP80_1900.
  Diacetyl => (S)-Acetoin. Diacetyl + NADH + H+ <=> (S)-Acetoin + NAD+ (R09078, EC 1.1.1.304). Catalysed by meso-butanediol dehydrogenase / (S,S)-butanediol dehydrogenase / diacetyl reductase: NP80_1900.
  (S)-Acetoin <=> (S,S)-Butane-2,3-diol. (S,S)-Butane-2,3-diol + NAD+ <=> (S)-Acetoin + NADH + H+ (R03707, EC 1.1.1.76). Catalysed by meso-butanediol dehydrogenase / (S,S)-butanediol dehydrogenase / diacetyl reductase: NP80_1900.
  Butanal => Butanoyl-CoA. Butanal + CoA + NAD+ <=> Butanoyl-CoA + NADH + H+ (R01172, EC 1.2.1.10). Catalysed by acetaldehyde dehydrogenase: NP80_3433, NP80_3872.
  Crotonoyl-CoA => Butanoyl-CoA. Butanoyl-CoA + NAD+ <=> Crotonoyl-CoA + NADH + H+ (R01171, EC 1.3.1.44). Catalysed by enoyl-[acyl-carrier protein] reductase / trans-2-enoyl-CoA reductase (NAD+): NP80_3219.
  Crotonoyl-CoA <=> (S)-3-Hydroxybutanoyl-CoA. (S)-3-Hydroxybutanoyl-CoA <=> Crotonoyl-CoA + H2O (R03026, EC 4.2.1.150, 4.2.1.17). Catalysed by enoyl-CoA hydratase: NP80_577; short-chain-enoyl-CoA hydratase: NP80_5626.
  (S)-3-Hydroxybutanoyl-CoA <=> Acetoacetyl-CoA. (S)-3-Hydroxybutanoyl-CoA + NAD+ <=> Acetoacetyl-CoA + NADH + H+ (R01975, EC 1.1.1.35). Catalysed by 3-hydroxyacyl-CoA dehydrogenase: NP80_1966, NP80_2854, NP80_2995.
  (S)-3-Hydroxybutanoyl-CoA <=> Acetoacetyl-CoA. (S)-3-Hydroxybutanoyl-CoA + NADP+ <=> Acetoacetyl-CoA + NADPH + H+ (R01976, EC 1.1.1.157). Catalysed by 3-hydroxybutyryl-CoA dehydrogenase: NP80_3657, paaC (NP80_4490), NP80_5430, NP80_5629, NP80_5630.
  (R)-3-Hydroxybutanoyl-CoA <=> Acetoacetyl-CoA. (R)-3-Hydroxybutanoyl-CoA + NADP+ <=> Acetoacetyl-CoA + NADPH + H+ (R01977, EC 1.1.1.36). Catalysed by acetoacetyl-CoA reductase: phbB-1 (NP80_1849), phbB (NP80_2887).
  (R)-3-Hydroxybutanoyl-CoA <=> Poly-beta-hydroxybutyrate. n (R)-3-Hydroxybutanoyl-CoA <=> Poly-beta-hydroxybutyrate + n CoA (R04254, EC 2.3.1.304). Catalysed by poly[(R)-3-hydroxyalkanoate] polymerase subunit PhaC: phbC (NP80_1851).
  Poly-beta-hydroxybutyrate <=> (R)-3-((R)-3-Hydroxybutanoyloxy)butanoate. Poly-beta-hydroxybutyrate + H2O <=> Poly[(R)-3-hydroxybutanoate]x + (R)-3-((R)-3-Hydroxybutanoyloxy)butanoate (R05118, EC 3.1.1.75). Catalysed by poly(3-hydroxybutyrate) depolymerase: phaZ (NP80_2445).
  (R)-3-((R)-3-Hydroxybutanoyloxy)butanoate <=> (R)-3-Hydroxybutanoate. (R)-3-((R)-3-Hydroxybutanoyloxy)butanoate + H2O <=> 2 (R)-3-Hydroxybutanoate (R00048, EC 3.1.1.22). Catalysed by hydroxybutyrate-dimer hydrolase: phaZ2 (NP80_855).
  Maleic acid <=> Fumarate (R01087, EC 5.2.1.1). Catalysed by maleate isomerase: NP80_4071.
  Succinyl-CoA <=> Succinate. Succinyl-CoA + Acetate <=> Acetyl-CoA + Succinate (R10343, EC 2.8.3.18). Catalysed by succinyl-CoA:acetate CoA-transferase: NP80_4153.
  meso-2,3-Butanediol <=> (S)-Acetoin. meso-2,3-Butanediol + NAD+ <=> (S)-Acetoin + NADH + H+ (R10504, EC 1.1.1.-). Catalysed by (R,R)-butanediol dehydrogenase / meso-butanediol dehydrogenase / diacetyl reductase: NP80_4483.
  meso-2,3-Butanediol <=> (R)-Acetoin. meso-2,3-Butanediol + NAD+ <=> (R)-Acetoin + NADH + H+ (R10505, EC 1.1.1.-). Catalysed by meso-butanediol dehydrogenase / (S,S)-butanediol dehydrogenase / diacetyl reductase: NP80_1900.

[Compounds on the reference map, across all species]
Pyruvate; Acetyl-CoA; L-Glutamate; 2-Oxoglutarate; Succinate; Succinyl-CoA; Fumarate; Methanol; Butanoyl-CoA; Acetoacetate; Acetone; Succinate semialdehyde; Butanoic acid; Acetoacetyl-CoA; 4-Aminobutanoate; (S)-3-Hydroxy-3-methylglutaryl-CoA; (R)-Malate; Diacetyl; (R)-Acetoin; Crotonoyl-CoA; 4-Hydroxybutanoic acid; (R)-3-Hydroxybutanoate; (S)-3-Hydroxybutanoyl-CoA; Maleic acid; Butanal; (S)-Acetoin; Propan-2-ol; Vinylacetyl-CoA; Glutaconyl-1-CoA; Butanoylphosphate; 2-Hydroxyglutarate; (R,R)-Butane-2,3-diol; (S,S)-Butane-2,3-diol; 2-Hydroxyglutaryl-CoA; (R)-3-Hydroxybutanoyl-CoA; (R)-3-((R)-3-Hydroxybutanoyloxy)butanoate; (S)-2-Acetolactate; 1-Butanol; Poly-beta-hydroxybutyrate; 3-Butynoate; 3-Butyn-1-al; 3-Butyn-1-ol; 4-Hydroxybutyryl-CoA; Methyl acetate; meso-2,3-Butanediol; Propane; Butane

[Related pathways]
  Glycolysis / Gluconeogenesis; Citrate cycle (TCA cycle); Alanine, aspartate and glutamate metabolism; Arginine and proline metabolism; Pyruvate metabolism; Vitamin B6 metabolism
